AL3-h (cdanielmachado/yeast_36_strains): Porphyrin and chlorophyll metabolism
Organism: Saccharomyces cerevisiae S288C
3 reactions and 5 genes.
The model file names no subsystems; reactions are grouped by the subsystem or pathway that their identifiers have in BiGG, VMH, KEGG or MetaCyc, so a group may be only a fragment of its pathway.

- Farnesyl diphosphate + H2O + Protoheme C34H30FeN4O4 → Heme O C49H56FeN4O5 + Diphosphate in the mitochondria. Heme O synthase  mitochondrial (EC 2.5.1.-), encoded by COX10.
- Heme O C49H56FeN4O5 + NADH + O2 → H2O + Heme A C49H55FeN4O6 + NAD+ in the mitochondria. Heme O monooxygenase  mitochondrial, encoded by COX15 and ARH1 and YAH1.
- Dihydrosirohydrochlorin + NADP+ → H+ + NADPH + Sirohydrochlorin in the cytosol. Sirohydrochlorin dehydrogenase, encoded by MET8.